One subsystem of A1R12 (sirno/misosoup), a genome-scale metabolic model of an organism or community that the file does not name: 89 reactions and 2 genes.
The model file names no subsystems; reactions are grouped by the subsystem or pathway that their identifiers have in BiGG, VMH, KEGG or MetaCyc, so a group may be only a fragment of its pathway.

1. LalaDgluMdap (tripeptide) transport via diffusion (extracellular to periplasm)
   L-alanine-D-glutamate-meso-2,6-diaminoheptanedioate [extracellular space] <=> L-alanine-D-glutamate-meso-2,6-diaminoheptanedioate [periplasm]

2. 4-hydroxy-benzyl alcohol transport via diffusion (extracellular to periplasm)
   4-Hydroxy-benzyl alcohol [extracellular space] <=> 4-Hydroxy-benzyl alcohol [periplasm]
   Genes: SEED_fig_6666666_304712_peg_711

3. LalaDgluMdapDala (pentapeptide) transport via diffusion (extracellular to periplasm)
   L-alanine-D-glutamate-meso-2,6-diaminoheptanedioate-D-alanine [extracellular space] <=> L-alanine-D-glutamate-meso-2,6-diaminoheptanedioate-D-alanine [periplasm]

4. Acetate transport via diffusion (extracellular to periplasm)
   Acetate [extracellular space] <=> Acetate [periplasm]
   Genes: SEED_fig_6666666_304712_peg_711

5. L-alanine transport via diffusion (extracellular to periplasm)
   L-Alanine [extracellular space] <=> L-Alanine [periplasm]

6. GlcNAc-anhMurNAc transport via diffusion (extracellular to periplasm)
   N-Acetyl-D-glucosamine(anhydrous)N-Acetylmuramic acid [extracellular space] <=> N-Acetyl-D-glucosamine(anhydrous)N-Acetylmuramic acid [periplasm]

7. L-asparagine transport via diffusion (extracellular to periplasm)
   L-Asparagine [extracellular space] <=> L-Asparagine [periplasm]

8. Arsenite transport via diffusion (extracellular to periplasm)
   Arsenite [extracellular space] <=> Arsenite [periplasm]

9. L-aspartate transport via diffusion (extracellular to periplasm)
   L-Aspartate [extracellular space] <=> L-Aspartate [periplasm]

10. Butanesulfonate transport via diffusion (extracellular to periplasm)
   Butanesulfonate [extracellular space] <=> Butanesulfonate [periplasm]
   Genes: SEED_fig_6666666_304712_peg_711

11. Butyrate transport via diffusion (extracellular to periplasm)
   Butyrate (n-C4:0) [extracellular space] <=> Butyrate (n-C4:0) [periplasm]
   Genes: SEED_fig_6666666_304712_peg_711

12. Calcium (Ca+2) transport via diffusion (extracellular to periplasm), EC 3.6.3.8
   Calcium [extracellular space] <=> Calcium [periplasm]
   Genes: SEED_fig_6666666_304712_peg_711

13. Cadmium (Cd+2) transport via diffusion (extracellular to periplasm)
   Cadmium [extracellular space] <=> Cadmium [periplasm]
   Genes: SEED_fig_6666666_304712_peg_711

14. L-Cysteinylglycine transport via diffusion (extracellular to periplasm)
   Cys-Gly [extracellular space] <=> Cys-Gly [periplasm]

15. Choline transport via diffusion (extracellular to periplasm)
   Choline [extracellular space] <=> Choline [periplasm]

16. Citrate transport via diffusion (extracellular to periplasm)
   Citrate [extracellular space] <=> Citrate [periplasm]

17. Chloride (Cl-1) transport via diffusion (extracellular to periplasm)
   Chloride [extracellular space] <=> Chloride [periplasm]
   Genes: SEED_fig_6666666_304712_peg_711

18. Chloramphenicol transport via diffusion (extracellular to periplasm)
   Chloramphenicol [extracellular space] <=> Chloramphenicol [periplasm]

19. CO2 transport via diffusion (extracellular to periplasm)
   CO2 [extracellular space] <=> CO2 [periplasm]
   Genes: SEED_fig_6666666_304712_peg_711

20. Cobalt (Co+2) transport via diffusion (extracellular to periplasm)
   Co2+ [extracellular space] <=> Co2+ [periplasm]
   Genes: SEED_fig_6666666_304712_peg_711

21. L-carnitine transport via diffusion (extracellular to periplasm)
   L-Carnitine [extracellular space] <=> L-Carnitine [periplasm]

22. Copper (Cu+2) transport via diffusion (extracellular to periplasm)
   Cu2+ [extracellular space] <=> Cu2+ [periplasm]
   Genes: SEED_fig_6666666_304712_peg_711

23. Copper (Cu+1) transport via diffusion (extracellular to periplasm)
   Cu+ [extracellular space] <=> Cu+ [periplasm]
   Genes: SEED_fig_6666666_304712_peg_711

24. D-Alanine transport via diffusion (extracellular to periplasm)
   D-Alanine [extracellular space] <=> D-Alanine [periplasm]

25. Dimethyl sulfoxide transport via diffusion (extracellular to periplasm)
   Dimethyl sulfoxide [extracellular space] <=> Dimethyl sulfoxide [periplasm]

26. Dimethyl sulfide transport via diffusion (extracellular to periplasm)
   Dimethyl sulfide [extracellular space] <=> Dimethyl sulfide [periplasm]

27. Doxorubicin transport via diffusion (extracellular to periplasm)
   Doxorubicin [extracellular space] <=> Doxorubicin [periplasm]

28. Deoxyribose transport via diffusion extracellular to periplasm
   Deoxyribose [extracellular space] <=> Deoxyribose [periplasm]

29. Ethanol transport via diffusion (extracellular to periplasm)
   Ethanol [extracellular space] <=> Ethanol [periplasm]
   Genes: SEED_fig_6666666_304712_peg_711

30. Iron (II) transport via diffusion (extracellular to periplasm)
   Fe2+ [extracellular space] <=> Fe2+ [periplasm]
   Genes: SEED_fig_6666666_304712_peg_711

31. Iron (III) transport via diffusion (extracellular to periplasm)
   Fe3+ [extracellular space] <=> Fe3+ [periplasm]
   Genes: SEED_fig_6666666_304712_peg_711

32. Formate transport via diffusion (extracellular to periplasm)
   Formate [extracellular space] <=> Formate [periplasm]
   Genes: SEED_fig_6666666_304712_peg_711

33. Fusidic acid transport via diffusion (extracellular to periplasm)
   Fusidic acid [extracellular space] <=> Fusidic acid [periplasm]

34. Glycero-3-phosphoethanolamine transport via diffusion (extracellular to periplasm)
   Sn-Glycero-3-phosphoethanolamine [extracellular space] <=> Sn-Glycero-3-phosphoethanolamine [periplasm]

35. Glycerophoglycerol transport via diffusion (extracellular to periplasm)
   Glycerophosphoglycerol [extracellular space] <=> Glycerophosphoglycerol [periplasm]

36. D-galacturonate transport via diffusion (extracellular to periplasm)
   D-Galacturonate [extracellular space] <=> D-Galacturonate [periplasm]
   Genes: SEED_fig_6666666_304712_peg_711

37. Gamma-butyrobetaine transport via diffusion (extracellular to periplasm)
   Gamma-butyrobetaine [extracellular space] <=> Gamma-butyrobetaine [periplasm]

38. D-gluconate transport via diffusion (extracellular to periplasm)
   D-Gluconate [extracellular space] <=> D-Gluconate [periplasm]

39. Glucose transport via diffusion (extracellular to periplasm)
   D-Glucose [extracellular space] <=> D-Glucose [periplasm]

40. D-glucuronat transport via diffusion (extracellular to periplasm)
   D-Glucuronate [extracellular space] <=> D-Glucuronate [periplasm]
   Genes: SEED_fig_6666666_304712_peg_711

41. L-glutamine transport via diffusion (extracellular to periplasm)
   L-Glutamine [extracellular space] <=> L-Glutamine [periplasm]

42. Glycine betaine transport via diffusion (extracellular to periplasm)
   Glycine betaine [extracellular space] <=> Glycine betaine [periplasm]

43. Glycolate transport via diffusion (extracellular to periplasm)
   Glycolate [extracellular space] <=> Glycolate [periplasm]

44. Glycerol transport via diffusion (extracellular to periplasm)
   Glycerol [extracellular space] <=> Glycerol [periplasm]
   Genes: SEED_fig_6666666_304712_peg_711

45. Glycine transport via diffusion (extracellular to periplasm)
   Glycine [extracellular space] <=> Glycine [periplasm]

46. H2O transport via diffusion (extracellular to periplasm)
   H2O [extracellular space] <=> H2O [periplasm]
   Genes: SEED_fig_6666666_304712_peg_710 or SEED_fig_6666666_304712_peg_711 (can also be spontaneous)

47. Hydrogen transport via diffusion (extracellular to periplasm)
   H2 [extracellular space] <=> H2 [periplasm]
   Genes: SEED_fig_6666666_304712_peg_711

48. Mercury (Hg+2) transport via diffusion (extracellular to periplasm)
   Hg2+ [extracellular space] <=> Hg2+ [periplasm]

49. Proton transport via diffusion (extracellular to periplasm)
   H+ [extracellular space] <=> H+ [periplasm]
   Genes: SEED_fig_6666666_304712_peg_711

50. Hypoxanthine transport via diffusion (extracellular to periplasm)
   Hypoxanthine [extracellular space] <=> Hypoxanthine [periplasm]
   Genes: SEED_fig_6666666_304712_peg_711

51. L-isoleucine transport via diffusion (extracellular to periplasm)
   L-Isoleucine [extracellular space] <=> L-Isoleucine [periplasm]
   Genes: SEED_fig_6666666_304712_peg_711

52. Isethionate transport via diffusion (extracellular to periplasm)
   Isethionic acid [extracellular space] <=> Isethionic acid [periplasm]
   Genes: SEED_fig_6666666_304712_peg_711

53. Potassium transport via diffusion (extracellular to periplasm)
   Potassium [extracellular space] <=> Potassium [periplasm]
   Genes: SEED_fig_6666666_304712_peg_711

54. L-leucine transport via diffusion (extracellular to periplasm)
   L-Leucine [extracellular space] <=> L-Leucine [periplasm]
   Genes: SEED_fig_6666666_304712_peg_711

55. L-lysine transport via diffusion (extracellular to periplasm)
   L-Lysine [extracellular space] <=> L-Lysine [periplasm]
   Genes: SEED_fig_6666666_304712_peg_711

56. Methanol transport via diffusion (extracellular to periplasm)
   Methanol [extracellular space] <=> Methanol [periplasm]
   Genes: SEED_fig_6666666_304712_peg_711

57. L-methionine transport via diffusion (extracellular to periplasm)
   L-Methionine [extracellular space] <=> L-Methionine [periplasm]

58. Magnesium (Mg+2) transport via diffusion (extracellular to periplasm)
   Magnesium [extracellular space] <=> Magnesium [periplasm]
   Genes: SEED_fig_6666666_304712_peg_711

59. Minocycline transport via diffusion (extracellular to periplasm)
   Minocycline [extracellular space] <=> Minocycline [periplasm]

60. Manganese (Mn+2) transport via diffusion (extracellular to periplasm)
   Mn2+ [extracellular space] <=> Mn2+ [periplasm]
   Genes: SEED_fig_6666666_304712_peg_711

61. Molybdate transport via diffusion (extracellular to periplasm)
   Molybdate [extracellular space] <=> Molybdate [periplasm]
   Genes: SEED_fig_6666666_304712_peg_711

62. Methanesulfonate transport via diffusion (extracellular to periplasm)
   Methanesulfonate [extracellular space] <=> Methanesulfonate [periplasm]
   Genes: SEED_fig_6666666_304712_peg_711

63. Sodium transport via diffusion (extracellular to periplasm)
   Sodium [extracellular space] <=> Sodium [periplasm]
   Genes: SEED_fig_6666666_304712_peg_711

64. Ammonia transport via diffusion (extracellular to periplasm)
   Ammonium [extracellular space] <=> Ammonium [periplasm]
   Genes: SEED_fig_6666666_304712_peg_711 (can also be spontaneous)

65. Nickel transport via diffusion (extracellular to periplasm)
   Nickel [extracellular space] <=> Nickel [periplasm]
   Genes: SEED_fig_6666666_304712_peg_711

66. Nitrite transport via diffusion (extracellular to periplasm)
   Nitrite [extracellular space] <=> Nitrite [periplasm]
   Genes: SEED_fig_6666666_304712_peg_711

67. Nitrate transport via diffusion (extracellular to periplasm)
   Nitrate [extracellular space] <=> Nitrate [periplasm]
   Genes: SEED_fig_6666666_304712_peg_711

68. Nitric oxide transport via diffusion (extracellular to periplasm)
   Nitric oxide [extracellular space] <=> Nitric oxide [periplasm]

69. Ornithine transport via diffusion (extracellular to periplasm)
   Ornithine [extracellular space] <=> Ornithine [periplasm]

70. Phosphate transport via diffusion (extracellular to periplasm)
   Phosphate [extracellular space] <=> Phosphate [periplasm]
   Genes: SEED_fig_6666666_304712_peg_711

71. Propionate transport via diffusion
   Propionate (n-C3:0) [extracellular space] <=> Propionate (n-C3:0) [periplasm]
   Genes: SEED_fig_6666666_304712_peg_711

72. L-Prolinylglycine transport via diffusion (extracellular to periplasm)
   L-Prolinylglycine [extracellular space] <=> L-Prolinylglycine [periplasm]

73. Putrescine transport via diffusion (extracellular to periplasm)
   Putrescine [extracellular space] <=> Putrescine [periplasm]

74. Pyruvate transport via diffusion (extracellular to periplasm)
   Pyruvate [extracellular space] <=> Pyruvate [periplasm]
   Genes: SEED_fig_6666666_304712_peg_711

75. Ribose transport via diffusion (extracellular to periplasm)
   D-Ribose [extracellular space] <=> D-Ribose [periplasm]

76. Salmochelin SX via diffusion extracellular to periplasm
   Salmochelin-SX [extracellular space] <=> Salmochelin-SX [periplasm]

77. Sulfite transport via diffusion (extracellular to periplasm)
   Sulfite [extracellular space] <=> Sulfite [periplasm]
   Genes: SEED_fig_6666666_304712_peg_711

78. Sulfate transport via diffusion (extracellular to periplasm)
   Sulfate [extracellular space] <=> Sulfate [periplasm]
   Genes: SEED_fig_6666666_304712_peg_711

79. Tartrate transport via diffusion (extracellular to periplasm)
   L-tartrate [extracellular space] <=> L-tartrate [periplasm]

80. Taurine transport via diffusion (extracellular to periplasm)
   Taurine [extracellular space] <=> Taurine [periplasm]
   Genes: SEED_fig_6666666_304712_peg_711

81. Thiamine transport via diffusion (extracellular to periplasm)
   Thiamin [extracellular space] <=> Thiamin [periplasm]

82. Trimethylamine N-oxide transport via diffusion (extracellular to periplasm)
   Trimethylamine N-oxide [extracellular space] <=> Trimethylamine N-oxide [periplasm]

83. Trimethylamine transport via diffusion (extracellular to periplasm)
   Trimethylamine [extracellular space] <=> Trimethylamine [periplasm]

84. Thiosulfate transport via diffusion (extracellular to periplasm)
   Thiosulfate [extracellular space] <=> Thiosulfate [periplasm]
   Genes: SEED_fig_6666666_304712_peg_711

85. Tetracycline transport via diffusion (extracellular to periplasm)
   Tetracycline [extracellular space] <=> Tetracycline [periplasm]

86. Urea transport via diffusion (extracellular to periplasm)
   Urea [extracellular space] <=> Urea [periplasm]

87. L-valine transport via diffusion (extracellular to periplasm)
   L-Valine [extracellular space] <=> L-Valine [periplasm]
   Genes: SEED_fig_6666666_304712_peg_711

88. D-xylose transport via diffusion (extracellular to periplasm)
   D-Xylose [extracellular space] <=> D-Xylose [periplasm]

89. Zinc (Zn+2) transport via diffusion (extracellular to periplasm)
   Zinc [extracellular space] <=> Zinc [periplasm]
   Genes: SEED_fig_6666666_304712_peg_711

Genes: SEED_fig_6666666_304712_peg_711, SEED_fig_6666666_304712_peg_710

Subsystem: Transport, Outer Membrane Porin